Path2Models BMID000000141457: Taurine and hypotaurine metabolism
Organism: Denitrovibrio acetiphilus (strain DSM 12809 / N2460)
4 reactions and 12 genes.
The model assigns no subsystems; reactions are grouped by the KEGG pathway of their KEGG reaction, so a group may be only a fragment of its pathway. Arrows are two-way because the pipeline did not curate directions.

- H2O + L-alanine zwitterion + NAD(+) <=> H(+) + NADH(2-) + NH4(+) + pyruvate in the intracellular. L-Alanine:NAD+ oxidoreductase (deaminating) (EC 1.4.1.1), encoded by Dacet_1148 or MetaCyc_GHC2_1161_MONOMER.
- H2O + NAD(+) + L-glutamate <=> H(+) + NADH(2-) + NH4(+) + 2-oxoglutarate in the intracellular. L-glutamate:NAD+ oxidoreductase (deaminating) (EC 1.4.1.2, 1.4.1.3, 1.4.1.4), encoded by Dacet_0860 or Dacet_2178 or Dacet_0223 or Dacet_1550 or Dacet_1669 or MetaCyc_GHC2_873_MONOMER.
- CoA + acetyl phosphate(2-) <=> acetyl-CoA(4-) + phosphate in the intracellular. acetyl-CoA:phosphate acetyltransferase (EC 2.3.1.8), encoded by Dacet_2900 or MetaCyc_GHC2_2947_MONOMER.
- acetyl phosphate(2-) + ADP <=> acetate + ATP in the intracellular. ATP:acetate phosphotransferase (EC 2.7.2.1, 2.7.2.15), encoded by Dacet_2901 or MetaCyc_GHC2_2948_MONOMER.

Genes: Dacet_1148, MetaCyc_GHC2_1161_MONOMER, Dacet_0860, Dacet_2178, Dacet_0223, Dacet_1550, Dacet_1669, MetaCyc_GHC2_873_MONOMER, Dacet_2900, MetaCyc_GHC2_2947_MONOMER, Dacet_2901, MetaCyc_GHC2_2948_MONOMER